One subsystem of EMBL GEMs Inquilinus limosus DSM 16000, a genome-scale metabolic model of Inquilinus limosus DSM 16000: 8 reactions and 6 genes.
The model file names no subsystems; reactions are grouped by the subsystem or pathway that their identifiers have in BiGG, VMH, KEGG or MetaCyc, so a group may be only a fragment of its pathway.

- 3-(4-Hydroxyphenyl)pyruvate + O2 => CO2 + Homogentisate in the cytosol. 4 Hydroxyphenylpyruvateoxygen oxidoreductase (EC 1.13.11.27), encoded by WP_026872107.1.
- O2 + Homogentisate => H+ + 4 Maleylacetoacetate in the cytosol. Homogentisateoxygen 1 2 oxidoreductase  decyclizing (EC 1.13.11.5), encoded by WP_026873773.1.
- 4 Maleylacetoacetate => 4 Fumarylacetoacetate in the cytosol. Maleylacetoacetate isomerase (EC 5.2.1.2), encoded by WP_026873786.1.
- H2O + 4 Fumarylacetoacetate => Acetoacetate + Fumarate + H+ in the cytosol. Fumarylacetoacetase (EC 3.7.1.2), no gene assigned.
- H2O + NAD+ + 2-Hydroxy-5-carboxymethylmuconate-Semialdehyde => 2 H+ + NADH + 5-Carboxymethyl-2-hydroxymuconate in the cytosol. 4 carboxy 2 hydroxymuconate 6 semialdehyde dehydrogenase (EC 1.2.1.60), no gene assigned.
- 5-Carboxymethyl-2-hydroxymuconate => 5-Carboxy-2-oxohept-3-enedioate in the cytosol. 5 carboxymethyl 2 hydroxymuconate delta isomerase (EC 5.3.3.10), no gene assigned.
- 2-Hydroxyhepta-2-4-dienedioate <=> 2-Oxohept-3-ene-1,7-dioate in the cytosol. 2-hydroxyhepta-2,4-diene-1,7-dioate isomerase, encoded by WP_026869022.1 or WP_026874034.1.
- H2O + 2-Oxohept-3-ene-1,7-dioate => 2,4-Dihydroxyhept-2-enedioate in the cytosol. 2-oxo-hept-3-ene-1,7-dioate hydratase (EC 4.2.1.-), encoded by WP_051249197.1.

Genes: WP_026872107.1, WP_026873773.1, WP_026869022.1, WP_026874034.1, WP_026873786.1, WP_051249197.1

Subsystem: Tyrosine metabolism